Cardiolipin Biosynthesis CL(i-15:0/i-18:0/i-21:0/22:0) (SMP0465936)

Organism: Homo sapiens
Category: Metabolite Pathway / Metabolic

Description
Cardiolipin (CL) is an important component of the inner mitochondrial membrane where it constitutes about 20% of the total lipid composition. It is essential for the optimal function of numerous enzymes that are involved in mitochondrial energy metabolism (Wikipedia). Cardiolipin biosynthesis occurs mainly in the mitochondria, but there also exists an alternative synthesis route for CDP-diacylglycerol that takes place in the endoplasmic reticulum. This second route may supplement this pathway. All membrane-localized enzymes are coloured dark green in the image. First, dihydroxyacetone phosphate (or glycerone phosphate) from glycolysis is used by the cytosolic enzyme glycerol-3-phosphate dehydrogenase [NAD(+)] to synthesize sn-glycerol 3-phosphate. Second, the mitochondrial outer membrane enzyme glycerol-3-phosphate acyltransferase esterifies an acyl-group to the sn-1 position of sn-glycerol 3-phosphate to form 1-acyl-sn-glycerol 3-phosphate (lysophosphatidic acid or LPA). Third, the enzyme 1-acyl-sn-glycerol-3-phosphate acyltransferase converts LPA into phosphatidic acid (PA or 1,2-diacyl-sn-glycerol 3-phosphate) by esterifying an acyl-group to the sn-2 position of the glycerol backbone. PA is then transferred to the inner mitochondrial membrane to continue cardiolipin synthesis. Fourth, magnesium-dependent phosphatidate cytidylyltransferase catalyzes the conversion of PA into CDP-diacylglycerol. Fifth, CDP-diacylglycerol--glycerol-3-phosphate 3-phosphatidyltransferase synthesizes phosphatidylglycerophosphate (PGP). Sixth, phosphatidylglycerophosphatase and protein-tyrosine phosphatase dephosphorylates PGP to form phosphatidylglycerol (PG). Last, cardiolipin synthase catalyzes the synthesis of cardiolipin by transferring a phosphatidyl group from a second CDP-diacylglycerol to PG. It requires a divalent metal cation cofactor.

References
PMID 16678169, PMID 21173190, PMID 22409430, PMID 16460752, PMID 24549054, PMID 7772607, PMID 14702039, PMID 17974005